AGORA2 Enterococcus faecalis ERV129: CoA synthesis
Organism: Enterococcus faecalis ERV129
12 reactions and 16 genes.

1. acyl-carrier protein synthase (ACPS1), EC 2.7.8.7
   apoprotein + CoA => acyl carrier protein + H+ + adenosine 3,5-bismonophosphate(4-)  (cytosol)
   Genes: HMPREF1330_RS04010 or (WP_002383423.1 or HMPREF1330_RS11735)
   MetaNetX MNXR81542

2. ATP:Pantothenate 4-Phosphotransferase (r0578), EC 2.7.1.33
   ATP + pantetheine <=> ADP + H+ + Pantetheine 4-phosphate  (cytosol)
   Genes: 1134787.3.1703_7.peg
   MetaNetX MNXR5843

3. Phosphopantetheine Adenylyltransferase (Ec 2.7.7.3) (PTPAT)
   ATP + H+ + Pantetheine 4-phosphate => Dephospho-CoA + Diphosphate  (cytosol)
   Genes: 1134787.3.655_15.peg
   MetaNetX MNXR4514

4. Dephospho Coenzyme A Kinase (DPCOAK), EC 2.7.1.24
   ATP + Dephospho-CoA => ADP + CoA + H+  (cytosol)
   Genes: 1134787.3.65_12.peg
   Rhea 18248; KEGG R00130; MetaNetX MNXR97762

5. 2 dehydropantoate formaldehyde lyase 3 methyl 2 oxobutanoate forming (2DHPL)
   2-Dehydropantoate <=> 3-methyl-2-oxobutanoate + formaldehyde  (cytosol)
   Genes: HMPREF1330_RS10800
   MetaNetX MNXR7147

6. 3-methyl-2-oxobutanoate hydroxymethyltransferase (MOHMT), EC 2.1.2.11
   3-methyl-2-oxobutanoate + H2O + 5,10-Methylenetetrahydrofolate => 2-Dehydropantoate + 5,6,7,8-Tetrahydrofolate  (cytosol)
   Genes: 1134787.3.2997.peg
   MetaNetX MNXR3626

7. 2-dehydropantoate 2-reductase (DPR), EC 1.1.1.169
   2-Dehydropantoate + H+ + NADPH => NADP+ + (R)-Pantoate  (cytosol)
   Genes: 1134787.3.1256.peg or 1134787.3.1520.peg or 1134787.3.662.peg

8. pantothenate synthase (PANTS), EC 6.3.2.1
   beta-alanine + ATP + (R)-Pantoate => AMP + H+ + (R)-Pantothenate + Diphosphate  (cytosol)
   Genes: 1134787.3.2998.peg or 1134787.3.2999.peg
   MetaNetX MNXR4088

9. Pantothenate Kinase (PNTK), EC 2.7.1.33
   ATP + (R)-Pantothenate => D-4-Phosphopantothenate + ADP + H+  (cytosol)
   Genes: 1134787.3.1703_7.peg
   Rhea 16376; KEGG R03018; MetaNetX MNXR103050

10. Phosphopantothenate-Cysteine Ligase (PPNCL3), EC 6.3.2.-, 6.3.2.5
   D-4-Phosphopantothenate + ATP + L-cysteine => N-((R)-4-Phosphopantothenoyl)-L-cysteine + AMP + H+ + Diphosphate  (cytosol)
   Genes: HMPREF1330_RS15505
   Rhea 25159; KEGG R04230; MetaNetX MNXR103120

11. Phosphopantothenoylcysteine Decarboxylase (PPCDC), EC 4.1.1.36
   N-((R)-4-Phosphopantothenoyl)-L-cysteine + H+ => CO2 + Pantetheine 4-phosphate  (cytosol)
   Genes: 1134787.3.2266.peg
   Rhea 16796; KEGG R03269; MetaNetX MNXR103098

12. (R)-4-Phosphopantothenate:L-Cysteine Ligase Ec:6.3.2.5 (r0671)
   D-4-Phosphopantothenate + CTP + L-cysteine => N-((R)-4-Phosphopantothenoyl)-L-cysteine + CMP + H+ + Diphosphate  (cytosol)
   Genes: 1134787.3.2267.peg
   MetaNetX MNXR4400